AGORA2 Enterococcus faecalis B4672: Cell wall biosynthesis
Organism: Enterococcus faecalis B4672
64 reactions and 29 genes.

reaction | equation | compartment | EC | gene rule | PMID
CDPGLYCGPT: CDP-glycerol polyglycerophosphate glycerophosphotransferase | N-Acetyl-beta-D-mannosaminyl-1,4-N-acetyl-D- glucosaminyldiphosphoundecaprenol + 45 CDPglycerol <-> 45 CMP + 45 H+ + Prenol-45n teichoic acid | cytosol | - | SQO_RS10130 and SQO_RS16205 | -
ALAPGPL: D-alanine-polyphosphoribitol ligase | 45 D-alanine + 45 ATP + Prenol-45n teichoic acid -> 45 AMP + 45 H2O + 45 Diphosphate + Prenol-45n teichoic acid-alanine substituted | cytosol | - | SQO_RS17215 and SQO_RS17210 and SQO_RS17220 and SQO_RS17205 | -
TECAAE: Teichoic acid D-alanine substituted export | Peptidoglycan polymer (n-1 subunits) + Prenol-45n teichoic acid-alanine substituted <-> glycerol teichoic acid (n=45), linked, D-ala substituted + Undecaprenyl phosphate | cytosol | - | (SQO_RS16165 or SQO_RS14985) and (SQO_RS16170 or SQO_RS14980) | -
ACGAMT: UDP-N-acetylglucosamine:undecaprenylphosphate N-acetylglucosamine -1-phosphate transferase | UDP-N-acetyl-alpha-D-glucosamine(2-) + Undecaprenyl phosphate -> UMP + Undecaprenyl diphospho N-acetyl-glucosamine | cytosol | 2.7.8.33 | SQO_RS15045 | -
TECA4S: Minor teichoic acid synthesis (n=30) | H2O + 30 UDP-N-acetyl-D-galactosamine(2-) + 30 UDPglucose <-> minor teichoic acid (acetylgalactosamine glucose phosphate, n=30) + 30 UDP + 30 UMP | cytosol | - | - | -
PAPPT2: phospho-N-acetylmuramoyl-pentapeptide-transferase (gamma-glutamate) | UDP-N-acetylmuramoyl-L-alanyl-gamma-D-glutamyl-L-lysyl-D-alanyl-D-alanine + Undecaprenyl phosphate -> Undecaprenyl-diphospho-N-acetylmuramoyl-L-alanyl-gamma-D-glutamyl-L-lysyl-D-alanyl-D-alanine + UMP | cytosol | 2.7.8.13 | SQO_RS09165 | -
UAGPT2: UDP-N-acetylglucosamine-N-acetylmuramyl-(pentapeptide)pyrophosphoryl-undecaprenol N-acetylglucosamine transferase | Undecaprenyl-diphospho-N-acetylmuramoyl-L-alanyl-gamma-D-glutamyl-L-lysyl-D-alanyl-D-alanine + UDP-N-acetyl-alpha-D-glucosamine(2-) -> H+ + Undecaprenyl-diphospho-N-acetylmuramoyl-(N-acetylglucosamine)-L-alanyl-gamma-D-glutamyl-L-lysyl-D-alanyl-D-alanine + UDP | cytosol | 2.4.1.227 | SQO_RS09175 | -
GLNSP2: glutamine synthetase (uaaGgla) | ATP + Ammonium + Undecaprenyl-diphospho-N-acetylmuramoyl-(N-acetylglucosamine)-L-alanyl-gamma-D-glutamyl-L-lysyl-D-alanyl-D-alanine -> ADP + H+ + phosphate + Undecaprenyl-diphospho-N-acetylmuramoyl-(N-acetylglucosamine)-L-alanyl-D-isoglutaminyl-L-lysyl-D-alanyl-D-alanine | cytosol | 6.3.1.2 | SQO_RS14870 | -
PAPPT3: phospho-N-acetylmuramoyl-pentapeptide-transferase (meso-2,6-diaminopimelate) | Undecaprenyl phosphate + UDP-N-acetylmuramoyl-L-alanyl-D-glutamyl-meso-2,6-diaminopimeloyl-D-alanyl-D-alanine -> Undecaprenyl-diphospho-N-acetylmuramoyl-L-alanyl-D-glutamyl-meso-2,6-diaminopimeloyl-D-alanyl-D-alanine + UMP | cytosol | 2.7.8.13 | SQO_RS09165 | -
UAGPT3: UDP-N-acetylglucosamine-N-acetylmuramyl-(pentapeptide)pyrophosphoryl-undecaprenol N-acetylglucosamine transferase | UDP-N-acetyl-alpha-D-glucosamine(2-) + Undecaprenyl-diphospho-N-acetylmuramoyl-L-alanyl-D-glutamyl-meso-2,6-diaminopimeloyl-D-alanyl-D-alanine -> H+ + Undecaprenyl-diphospho-N-acetylmuramoyl-(N-acetylglucosamine)-L-ala-D-glu-meso-2,6-diaminopimeloyl-D-ala-D-ala + UDP | cytosol | 2.4.1.227 | SQO_RS09175 | -
GLNSP3: glutamine synthetase (uaagmda) | ATP + Ammonium + Undecaprenyl-diphospho-N-acetylmuramoyl-(N-acetylglucosamine)-L-ala-D-glu-meso-2,6-diaminopimeloyl-D-ala-D-ala -> ADP + H+ + phosphate + Undecaprenyl-diphospho-N-acetylmuramoyl-(N-acetylglucosamine)-L-alanyl-D-glutaminyl-meso-2,6-diaminopimeloyl-D-alanyl-D-alanine | cytosol | 6.3.1.2 | SQO_RS14870 | -
PEPGLY: Peptidoglycan subunit synthesis | Peptidoglycan polymer (n-1 subunits) + H+ + Undecaprenyl-diphospho-N-acetylmuramoyl-(N-acetylglucosamine)-L-ala-D-glu-meso-2,6-diaminopimeloyl-D-ala-D-ala -> Peptidoglycan polymer (n subunits) + CO2 + Undecaprenyl diphosphate | cytosol | - | SQO_RS10010 or SQO_RS07700 or SQO_RS12860 | -
UDCPDP: undecaprenyl-diphosphatase | H2O + Undecaprenyl diphosphate -> H+ + phosphate + Undecaprenyl phosphate | cytosol | 3.6.1.27 | SQO_RS15945 | -
TECAGE: Teichoic acid glucose substituted export | Peptidoglycan polymer (n-1 subunits) + Prenol-45n teichoic acid-glucose substituted <-> glycerol teichoic acid (n=45), linked, glucose substituted + Undecaprenyl phosphate | cytosol | - | (SQO_RS16170 or SQO_RS14980) and (SQO_RS14985 or SQO_RS16165) | -
TECAUE: Teichoic acid unsubstituted export | Peptidoglycan polymer (n-1 subunits) + Prenol-45n teichoic acid <-> glycerol teichoic acid (n=45), linked, unsubstituted + Undecaprenyl phosphate | cytosol | - | (SQO_RS16170 or SQO_RS14980) and (SQO_RS14985 or SQO_RS16165) | -
PGPGT: Polyglycerol-phosphate alpha-glucosyltransferase | Prenol-45n teichoic acid + 45 UDPglucose <-> 45 H+ + Prenol-45n teichoic acid-glucose substituted + 45 UDP | cytosol | - | - | -
ETHAAL: Ethanolamine ammonia-lyase | Ethanolamine -> Acetaldehyde + Ammonium | cytosol | 4.3.1.7 | SQO_RS12335 or SQO_RS12330 | -
G1PACT: glucosamine-1-phosphate N-acetyltransferase | Acetyl-CoA + D-Glucosamine 1-phosphate -> N-Acetyl-D-glucosamine 1-phosphate + CoA + H+ | cytosol | 2.3.1.157 | 1157409.3.102_5_4.peg | -
GLNSP1: glutamine synthetase (uaaAgld) | ATP + Ammonium + Undecaprenyl-diphospho-N-acetylmuramoyl-(N-acetylglucosamine)-L-alanyl-D-glutamyl-L-lysyl-D-alanyl-D-alanine -> ADP + H+ + phosphate + Undecaprenyl-diphospho-N-acetylmuramoyl-(N-acetylglucosamine)-L-alanyl-D-glutaminyl-L-lysyl-D-alanyl-D-alanine | cytosol | 6.3.1.2 | SQO_RS14870 | -
HDG3PACT: Hexadecanoyl(palmitoyl)-glycerol-3-phosphate O-acyltransferase | Glycerol 3-phosphate + fa6coa,Iso-C16:0 CoA Isohexadecanoyl-CoA <-> 1-hexadecanoyl-sn-glycerol 3-phosphate + CoA | cytosol | - | SQO_RS19410 and SQO_RS12390 | -
IHDUDPMG: isoheptadecanoyl-UDP-glucosyltransferase (monoglucosyl) | 1,2-Diisoheptadecanoyl-sn-glycerol + UDPglucose <-> H+ + Monoglucosyl-1,2 diisoheptadecanoylglycerol + UDP | cytosol | - | - | -
IHDUDPG: isoheptadecanoyl-UDP-glucosyltransferase (diglucosyl) | Monoglucosyl-1,2 diisoheptadecanoylglycerol + UDPglucose <-> Diglucosyl-1,2 diisoheptadecanoylglycerol + H+ + UDP | cytosol | - | - | -
TECA1SI17: isoheptadecanoyl-lipoteichoic acid synthesis (n=24), linked, unsubstituted | 24 CDPglycerol + Diglucosyl-1,2 diisoheptadecanoylglycerol <-> 24 CMP + 24 H+ + Isoheptadecanoyllipoteichoic acid (n=24), linked, unsubstituted | cytosol | 2.7.8.12 | SQO_RS16205 | -
TECA2SI17: Isoheptadecanoyl-lipoteichoic acid synthesis n=24 linked glucose substituted | Isoheptadecanoyllipoteichoic acid (n=24), linked, unsubstituted + 24 UDPglucose <-> 24 H+ + Isoheptadecanoyllipoteichoic acid (n=24), linked, glucose substituted + 24 UDP | cytosol | - | - | -
TECA3SI17: Isoheptadecanoyl-lipoteichoic acid synthesis n=24 unlinked D-alanine substituted | 24 D-alanine + 24 ATP + Isoheptadecanoyllipoteichoic acid (n=24), linked, unsubstituted -> 24 AMP + 24 H2O + Isoheptadecanoyllipoteichoic acid (n=24), linked, D-alanine substituted + 24 Diphosphate | cytosol | - | SQO_RS17205 | -
TECA5SI17: isoheptadecanoyl-lipoteichoic acid synthesis (n=24), linked, N-acetylglucosamine substituted | Isoheptadecanoyllipoteichoic acid (n=24), linked, unsubstituted + 24 UDP-N-acetyl-alpha-D-glucosamine(2-) <-> 24 H+ + Isoheptadecanoyllipoteichoic acid (n=24), linked, N-acetyl-D-glucosamine + 24 UDP | cytosol | 2.7.8.- | SQO_RS15045 | -
PGAMT: phosphoglucosamine mutase | D-Glucosamine 1-phosphate <-> D-Glucosamine 6-phosphate | cytosol | 5.4.2.10 | 1157409.3.2069_3.peg | -
SGAT: Stearoyl-glycerol-3-phosphate O-acyltransferase | Glycerol 3-phosphate + Stearoyl-CoA (n-C18:0CoA) -> 1-octadecanoyl-sn-glycerol 3-phosphate + CoA | cytosol | - | SQO_RS19410 and SQO_RS12390 | -
SUDPMGT: Stearoyl-UDP-glucosyltransferase monoglucosyl | 1,2-Diacyl-sn-glycerol (dioctadecanoyl, n-C18:0) + UDPglucose -> H+ + Monoglucosyl-1,2 distearoylglycerol + UDP | cytosol | - | - | -
SUDPDGT: Stearoyl-UDP-glucosyltransferase diglucosyl | Monoglucosyl-1,2 distearoylglycerol + UDPglucose -> Diglucosyl-1,2 distearoylglycerol + H+ + UDP | cytosol | - | - | -
TECA1S180: stearoyl-lipoteichoic acid synthesis (n=24), linked, unsubstituted | 24 CDPglycerol + Diglucosyl-1,2 distearoylglycerol <-> 24 CMP + 24 H+ + Stearoyllipoteichoic acid (n=24), linked, unsubstituted | cytosol | 2.7.8.12 | SQO_RS16205 | -
TECA2S180: Stearoyl-lipoteichoic acsd synthesis n=24 linked glucose substituted | Stearoyllipoteichoic acid (n=24), linked, unsubstituted + 24 UDPglucose <-> 24 H+ + Stearoyllipoteichoic acid (n=24), linked, glucose substituted + 24 UDP | cytosol | - | - | -
TECA3S180: Stearoyl-lipoteichoic acid synthesis n=24 unlinked D-alanine substituted | 24 D-alanine + 24 ATP + Stearoyllipoteichoic acid (n=24), linked, unsubstituted -> 24 AMP + 24 H2O + 24 Diphosphate + Stearoyllipoteichoic acid (n=24), linked, D-alanine substituted | cytosol | - | SQO_RS17205 | -
TECA5S180: stearoyl-lipoteichoic acid synthesis (n=24), linked, N-acetylglucosamine substituted | Stearoyllipoteichoic acid (n=24), linked, unsubstituted + 24 UDP-N-acetyl-alpha-D-glucosamine(2-) <-> 24 H+ + Stearoyllipoteichoic acid (n=24), linked, N-acetyl-D-glucosamine + 24 UDP | cytosol | 2.7.8.- | SQO_RS15045 | -
TDG3PACT: Tetradecanoyl-CoA(myristoyl)-glycerol-3-phosphate O-acyltransferase | Glycerol 3-phosphate + Tetradecanoyl-CoA (n-C14:0CoA) <-> 1-tetradecanoyl-sn-glycerol 3-phosphate + CoA | cytosol | - | SQO_RS12390 and SQO_RS19410 | -
TDPDRE: DTDP-4-Dehydrorhamnose 3, 5-Epimerase | dTDP-4-dehydro-6-deoxy-alpha-D-glucose(2-) -> dTDP-4-dehydro-6-deoxy-L-mannose(2-) | cytosol | 5.1.3.13 | SQO_RS15020 | -
TECA1S140: myristoyl-lipoteichoic acid synthesis (n=24), linked, unsubstituted | 24 CDPglycerol + Diglucosyl-1,2 dimyristoylglycerol <-> 24 CMP + 24 H+ + Myristoyllipoteichoic acid (n=24), linked, unsubstituted | cytosol | 2.7.8.12 | SQO_RS16205 | -
TECA3S140: Myristoyl-lipoteichoic acid synthesis n=24 unlinked D-alanine substituted | 24 D-alanine + 24 ATP + Myristoyllipoteichoic acid (n=24), linked, unsubstituted -> 24 AMP + 24 H2O + Myristoyllipoteichoic acid (n=24), linked, D-alanine substituted + 24 Diphosphate | cytosol | - | SQO_RS17205 | -
TECA5S140: myristoyl-lipoteichoic acid synthesis (n=24), linked, N-acetylglucosamine substituted | Myristoyllipoteichoic acid (n=24), linked, unsubstituted + 24 UDP-N-acetyl-alpha-D-glucosamine(2-) <-> 24 H+ + Myristoyllipoteichoic acid (n=24), linked, N-acetyl-D-glucosamine + 24 UDP | cytosol | 2.7.8.- | SQO_RS15045 | -
TECA1S160: palmitoyl-lipoteichoic acid synthesis (n=24), linked, unsubstituted | 24 CDPglycerol + Diglucosyl-1,2 dipalmitoylglycerol <-> 24 CMP + 24 H+ + Palmitoyllipoteichoic acid (n=24), linked, unsubstituted | cytosol | 2.7.8.12 | SQO_RS16205 | -
TECA3S160: Palmitoyl-lipoteichoic acid synthesis n=24 unlinked D-alanine substituted | 24 D-alanine + 24 ATP + Palmitoyllipoteichoic acid (n=24), linked, unsubstituted -> 24 AMP + 24 H2O + Palmitoyllipoteichoic acid (n=24), linked, D-alanine substituted + 24 Diphosphate | cytosol | - | SQO_RS17205 | -
TECA5S160: palmitoyl-lipoteichoic acid synthesis (n=24), linked, N-acetylglucosamine substituted | Palmitoyllipoteichoic acid (n=24), linked, unsubstituted + 24 UDP-N-acetyl-alpha-D-glucosamine(2-) <-> 24 H+ + Palmitoyllipoteichoic acid (n=24), linked, N-acetyl-D-glucosamine + 24 UDP | cytosol | 2.7.8.- | SQO_RS15045 | -
TECA1SAI15: anteisopentadecanoyl-lipoteichoic acid synthesis (n=24), linked, unsubstituted | 24 CDPglycerol + Diglucosyl-1,2 dianteisopentadecanoylglycerol <-> Anteisopentadecanoyllipoteichoic acid (n=24), linked, unsubstituted + 24 CMP + 24 H+ | cytosol | 2.7.8.12 | SQO_RS16205 | -
TECA3SAI15: Anteisopentadecanoyl-lipoteichoic acid synthesis n=24 unlinked D-alanine substituted | Anteisopentadecanoyllipoteichoic acid (n=24), linked, unsubstituted + 24 D-alanine + 24 ATP -> Anteisopentadecanoyllipoteichoic acid (n=24), linked, D-alanine substituted + 24 AMP + 24 H2O + 24 Diphosphate | cytosol | - | SQO_RS17205 | -
TECA5SAI15: anteisopentadecanoyl-lipoteichoic acid synthesis (n=24), linked, N-acetylglucosamine substituted | Anteisopentadecanoyllipoteichoic acid (n=24), linked, unsubstituted + 24 UDP-N-acetyl-alpha-D-glucosamine(2-) <-> Anteisopentadecanoyllipoteichoic acid (n=24), linked, N-acetyl-D-glucosamine + 24 H+ + 24 UDP | cytosol | 2.7.8.- | SQO_RS15045 | -
TECA1SAI17: anteisoheptadecanoyl-lipoteichoic acid synthesis (n=24), linked, unsubstituted | 24 CDPglycerol + Diglucosyl-1,2 dianteisoheptadecanoylglycerol <-> Anteisoheptadecanoyllipoteichoic acid (n=24), linked, unsubstituted + 24 CMP + 24 H+ | cytosol | 2.7.8.12 | SQO_RS16205 | -
TECA2SAI17: Anteisoheptadecanoyl-lipoteichoic acid synthesis n=24 linked glucose substituted | Anteisoheptadecanoyllipoteichoic acid (n=24), linked, unsubstituted + 24 UDPglucose <-> Anteisoheptadecanoyllipoteichoic acid (n=24), linked, glucose substituted + 24 H+ + 24 UDP | cytosol | - | - | -
TECA3SAI17: Anteisoheptadecanoyl-lipoteichoic acid synthesis n=24 unlinked D-alanine substituted | Anteisoheptadecanoyllipoteichoic acid (n=24), linked, unsubstituted + 24 D-alanine + 24 ATP -> Anteisoheptadecanoyllipoteichoic acid (n=24), linked, D-alanine substituted + 24 AMP + 24 H2O + 24 Diphosphate | cytosol | - | SQO_RS17205 | -
TECA5SAI17: anteisoheptadecanoyl-lipoteichoic acid synthesis (n=24), linked, N-acetylglucosamine substituted | Anteisoheptadecanoyllipoteichoic acid (n=24), linked, unsubstituted + 24 UDP-N-acetyl-alpha-D-glucosamine(2-) <-> Anteisoheptadecanoyllipoteichoic acid (n=24), linked, N-acetyl-D-glucosamine + 24 H+ + 24 UDP | cytosol | 2.7.8.- | SQO_RS15045 | -
TECA1SI14: isotetradecanoyl-lipoteichoic acid synthesis (n=24), linked, unsubstituted | 24 CDPglycerol + Diglucosyl-1,2 diisotetradecanoylglycerol <-> 24 CMP + 24 H+ + Isotetradecanoyllipoteichoic acid (n=24), linked, unsubstituted | cytosol | 2.7.8.12 | SQO_RS16205 | -
TECA3SI14: Isotetradecanoyl-lipoteichoic acid synthesis n=24 unlinked D-alanine substituted | 24 D-alanine + 24 ATP + Isotetradecanoyllipoteichoic acid (n=24), linked, unsubstituted -> 24 AMP + 24 H2O + Isotetradecanoyllipoteichoic acid (n=24), linked, D-alanine substituted + 24 Diphosphate | cytosol | - | SQO_RS17205 | -
TECA5SI14: isotetradecanoyl-lipoteichoic acid synthesis (n=24), linked, N-acetylglucosamine substituted | Isotetradecanoyllipoteichoic acid (n=24), linked, unsubstituted + 24 UDP-N-acetyl-alpha-D-glucosamine(2-) <-> 24 H+ + Isotetradecanoyllipoteichoic acid (n=24), linked, N-acetyl-D-glucosamine + 24 UDP | cytosol | 2.7.8.- | SQO_RS15045 | -
TECA1SI15: isopentadecanoyl-lipoteichoic acid synthesis (n=24), linked, unsubstituted | 24 CDPglycerol + Diglucosyl-1,2 diisopentadecanoylglycerol <-> 24 CMP + 24 H+ + Isopentadecanoyllipoteichoic acid (n=24), linked, unsubstituted | cytosol | 2.7.8.12 | SQO_RS16205 | -
TECA3SI15: Isopentadecanoyl-lipoteichoic acid synthesis n=24 unlinked D-alanine substituted | 24 D-alanine + 24 ATP + Isopentadecanoyllipoteichoic acid (n=24), linked, unsubstituted -> 24 AMP + 24 H2O + Isopentadecanoyllipoteichoic acid (n=24), linked, D-alanine substituted + 24 Diphosphate | cytosol | - | SQO_RS17205 | -
TECA5SI15: isopentadecanoyl-lipoteichoic acid synthesis (n=24), linked, N-acetylglucosamine substituted | Isopentadecanoyllipoteichoic acid (n=24), linked, unsubstituted + 24 UDP-N-acetyl-alpha-D-glucosamine(2-) <-> 24 H+ + Isopentadecanoyllipoteichoic acid (n=24), linked, N-acetyl-D-glucosamine + 24 UDP | cytosol | 2.7.8.- | SQO_RS15045 | -
TECA1SI16: isohexadecanoyl-lipoteichoic acid synthesis (n=24), linked, unsubstituted | 24 CDPglycerol + Diglucosyl-1,2 diisohexadecanoylglycerol <-> 24 CMP + 24 H+ + Isohexadecanoyllipoteichoic acid (n=24), linked, unsubstituted | cytosol | 2.7.8.12 | SQO_RS16205 | -
TECA3SI16: Isohexadecanoyl-lipoteichoic acid synthesis n=24 unlinked D-alanine substituted | 24 D-alanine + 24 ATP + Isohexadecanoyllipoteichoic acid (n=24), linked, unsubstituted -> 24 AMP + 24 H2O + Isohexadecanoyllipoteichoic acid (n=24), linked, D-alanine substituted + 24 Diphosphate | cytosol | - | SQO_RS17205 | -
TECA5SI16: isohexadecanoyl-lipoteichoic acid synthesis (n=24), linked, N-acetylglucosamine substituted | Isohexadecanoyllipoteichoic acid (n=24), linked, unsubstituted + 24 UDP-N-acetyl-alpha-D-glucosamine(2-) <-> 24 H+ + Isohexadecanoyllipoteichoic acid (n=24), linked, N-acetyl-D-glucosamine + 24 UDP | cytosol | 2.7.8.- | SQO_RS15045 | -
UAPGR: UDP-N-acetylenolpyruvoylglucosamine reductase | H+ + NADPH + UDP-N-acetyl-3-O-(1-carboxyvinyl)-D-glucosamine -> NADP+ + UDP-N-acetylmuramate | cytosol | 1.1.1.158 | SQO_RS17150 | -
UAMAS: UDP-N-acetylmuramoyl-L-alanine synthetase | L-alanine + ATP + UDP-N-acetylmuramate -> ADP + H+ + phosphate + UDP-N-acetylmuramoyl-L-alanine | cytosol | 6.3.2.8 | SQO_RS13645 | -
UAMAGS: UDP-N-acetylmuramoyl-L-alanyl-D-glutamate synthetase | ATP + D-Glutamate + UDP-N-acetylmuramoyl-L-alanine -> ADP + H+ + phosphate + UDP-N-acetylmuramoyl-L-alanyl-D-glutamate | cytosol | 6.3.2.9 | SQO_RS09170 | -
UAAGDS: UDP-N-acetylmuramoyl-L-alanyl-D-glutamyl-meso-2,6-diaminopimelate synthetase | meso-2,6-Diaminoheptanedioate + ATP + UDP-N-acetylmuramoyl-L-alanyl-D-glutamate -> ADP + H+ + phosphate + UDP-N-acetylmuramoyl-L-alanyl-D-gamma-glutamyl-meso-2,6-diaminopimelate | cytosol | 6.3.2.13 | - | -
UGMDDS: UDP-N-acetylmuramoyl-L-alanyl-D-glutamyl-meso-2,6-diaminopimeloyl-D-alanyl-D-alanine synthetase | D-Alanyl-D-alanine + ATP + UDP-N-acetylmuramoyl-L-alanyl-D-gamma-glutamyl-meso-2,6-diaminopimelate -> ADP + H+ + phosphate + UDP-N-acetylmuramoyl-L-alanyl-D-glutamyl-meso-2,6-diaminopimeloyl-D-alanyl-D-alanine | cytosol | 6.3.2.15 | - | -
UDCPDPS: Undecaprenyl diphosphate synthase | Farnesyl diphosphate + 8 Isopentenyl diphosphate -> 8 Diphosphate + Undecaprenyl diphosphate | cytosol | 2.5.1.31 | SQO_RS16215 | -

Genes: SQO_RS15045, SQO_RS17215, SQO_RS17210, SQO_RS17220, SQO_RS17205, SQO_RS10130, SQO_RS16205, SQO_RS12335, SQO_RS12330, 1157409.3.102_5_4.peg, SQO_RS14870, SQO_RS19410, SQO_RS12390, SQO_RS09165, SQO_RS10010, SQO_RS07700, SQO_RS12860, 1157409.3.2069_3.peg, SQO_RS15020, SQO_RS16165, SQO_RS14985, SQO_RS16170, SQO_RS14980, SQO_RS09175, SQO_RS09170, SQO_RS13645, SQO_RS17150, SQO_RS15945, SQO_RS16215